Lipoic acid metabolism in Homo sapiens
Subsystem of m2GEM (ssbio/Alveolar-Macrophage), a genome-scale metabolic model of Homo sapiens. It holds 4 reactions and 3 genes.

1. MAR06397, EC 1.8.1.4
   H+ + lipoic acid + NADH <=> dihydrolipoate + NAD+  (cytosol)
   Genes: DLD

2. octanoyl-[acp]:protein N6-octanoyltransferase (MAR06402), EC 2.3.1.181
   apoA1 + octanoyl-[ACP] => [ACP] + [protein]-N6-(octanoyl)lysine  (cytosol)
   Genes: LIPT2

3. [protein]-N6-(octanoyl)-L-lysine:an [Fe-S] cluster scaffold protein carrying a [4Fe-4S]2+ cluster sulfurtransferase (MAR06403), EC 2.8.1.8
   [protein]-N6-(octanoyl)lysine + 5 H+ + 7 NADPH + 2 PAPS + 2 SAM => [protein]-N6-(lipoyl)lysine + 2 5-deoxyadenosine + 6 H2O + 2 methionine + 7 NADP+ + 2 PAP  (cytosol)
   Genes: LIAS

4. protein N6-(dihydrolipoyl)lysine:NAD+ oxidoreductase (MAR06404), EC 1.8.1.4
   [protein]-N6-(lipoyl)lysine + H+ + NADH <=> [protein]-N6-(dihydrolipoyl)lysine + NAD+  (cytosol)
   Genes: DLD